One subsystem of 592978.41 (emmamglass/ProbioticsAndWomensHealth), a genome-scale metabolic model of Mediterraneibacter faecis: 41 reactions.
The model file names no subsystems; reactions are grouped by the subsystem or pathway that their identifiers have in BiGG, VMH, KEGG or MetaCyc, so a group may be only a fragment of its pathway.

- Sulfite [extracellular] + 3 methymenaquinol 7 [extracellular] ⇌ 3 methylmenaquinone 7 [cytosol] + 3 H2O [cytosol] + H2S [cytosol]. Sulfite Reductase (methylmenaquinone), no gene assigned.
- Tetrathionate [extracellular] + methymenaquinol 7 [extracellular] ⇌ 2 H2S2O3 [cytosol] + methylmenaquinone 7 [cytosol]. Tetrathionate Reductase, no gene assigned.
- Riboflavin [extracellular] ⇌ Riboflavin [cytosol]. Riboflavin permease, no gene assigned.
- H2O [extracellular] + ATP [cytosol] + L-Proline [extracellular] → ADP [cytosol] + Phosphate [cytosol] + H+ [cytosol] + L-Proline [cytosol]. L-proline transport via ABC system (periplasm) (EC 3.6.3.22), no gene assigned.
- BIOT [extracellular] + H2O [extracellular] + ATP [cytosol] → ADP [cytosol] + Phosphate [cytosol] + H+ [cytosol] + BIOT [cytosol]. Biotin ABC transporter, no gene assigned.
- Thyminose [extracellular] + H2O [extracellular] + ATP [cytosol] → ADP [cytosol] + Phosphate [cytosol] + H+ [cytosol] + Thyminose [cytosol]. Monosaccharide-Transporting Atpase (EC 3.6.3.17), no gene assigned.
- Folate [extracellular] ⇌ Folate [cytosol]. Folate Transport (Plasma Membrane), no gene assigned.
- Mg [extracellular] ⇌ Mg [cytosol]. magnesium transport in/out via permease (no H+) (EC 1.A.35.-.-), no gene assigned.
- Adenosine [extracellular] ⇌ Adenosine [cytosol]. adenosine transport via diffusion (extracellular to periplasm), no gene assigned.
- H+ [extracellular] + Citrate [extracellular] + Oxaloacetate [extracellular] ⇌ Oxaloacetate [cytosol] + H+ [cytosol] + Citrate [cytosol]. JM_Cre_733, no gene assigned.
- Thiamin [extracellular] + H2O [extracellular] + ATP [cytosol] → ADP [cytosol] + Phosphate [cytosol] + H+ [cytosol] + Thiamin [cytosol]. Thiamine Transport Via Abc System (EC 7.6.2.p), no gene assigned.
- Phosphoenolpyruvate [cytosol] + D-Fructose [extracellular] → Pyruvate [cytosol] + D-fructose-6-phosphate [cytosol]. Fructose transport via PEP:Pyr PTS (f6p generating), no gene assigned.
- Oxaloacetate [extracellular] + H+ [extracellular] + 2 Na+ [extracellular] ⇌ CO2 [cytosol] + Pyruvate [cytosol] + 2 Na+ [cytosol]. Oxaloacetate Decarboxylase (na pump), no gene assigned.
- Mn2+ [extracellular] + H2O [extracellular] + ATP [cytosol] ⇌ Mn2+ [cytosol] + ADP [cytosol] + Phosphate [cytosol] + H+ [cytosol]. Abc-Type Manganese Permease Complex (EC 3.6.3.35, 3.A.1.15.-, 7.2.2.c), no gene assigned.
- 2 H+ [extracellular] + 2 L-Leucine [extracellular] ⇌ 2 H+ [cytosol] + 2 L-Leucine [cytosol]. Cotransport of L-leucine and H+, no gene assigned.
- Citrulline [extracellular] ⇌ Citrulline [cytosol]. TRANS-RXN-227.cm, no gene assigned.
- 2 L-Methionine [extracellular] + 2 H+ [extracellular] ⇌ 2 L-Methionine [cytosol] + 2 H+ [cytosol]. Cotransport of L-methionine and H+, no gene assigned.
- Co2+ [extracellular] + H2O [extracellular] + ATP [cytosol] ⇌ ADP [cytosol] + Phosphate [cytosol] + H+ [cytosol] + Co2+ [cytosol]. Rxnbwi-115367.Ce, no gene assigned.
- H2O [extracellular] + ATP [cytosol] + Ca2+ [extracellular] ⇌ Ca2+ [cytosol] + ADP [cytosol] + Phosphate [cytosol] + H+ [cytosol]. calcium efflux  via ABC system (EC 3.6.3.-, 3.6.3.8, 7.2.2.h), no gene assigned.
- 2 Cl- [extracellular] + H+ [extracellular] ⇌ H+ [cytosol] + 2 Cl- [cytosol]. Chloride/Proton Antiport, no gene assigned.
- 2 L-Phenylalanine [extracellular] + 2 H+ [extracellular] ⇌ 2 L-Phenylalanine [cytosol] + 2 H+ [cytosol]. Cotransport of L-phenylalanine and H+, no gene assigned.
- L-Valine [extracellular] + H2O [extracellular] + ATP [cytosol] → ADP [cytosol] + Phosphate [cytosol] + H+ [cytosol] + L-Valine [cytosol]. Nonpolar-Amino-Acid-Transporting Atpase (EC 3.6.3.22), no gene assigned.
- Sulfite [extracellular] ⇌ Sulfite [cytosol]. sulfite transport via diffusion (extracellular to periplasm), no gene assigned.
- 3 ADP [cytosol] + 3 Phosphate [extracellular] + 14 H+ [extracellular] ⇌ 3 H2O [cytosol] + 3 ATP [cytosol] + 11 H+ [cytosol]. Light_rxn_2, no gene assigned.
- Pyridoxol [extracellular] ⇌ Pyridoxol [cytosol]. Vitamin B6 Transport (Plasma Membrane), no gene assigned.
- 2 NADPH [cytosol] + O2 [cytosol] + 14 H+ [cytosol] → 2 H2O [extracellular] + 2 NADP [cytosol] + 12 H+ [extracellular]. Light_rxn_1, no gene assigned.
- Deoxycytidine [extracellular] ⇌ Deoxycytidine [cytosol]. deoxycytidine transport via diffusion (extracellular to periplasm), no gene assigned.
- L-Threonine [extracellular] ⇌ L-Threonine [cytosol]. L-threonine transport via diffusion (extracellular to periplasm), no gene assigned.
- 2 L-Alanine [extracellular] + 2 H+ [extracellular] ⇌ 2 L-Alanine [cytosol] + 2 H+ [cytosol]. Cotransport of L-alanine and H+, no gene assigned.
- 2 Glycine [extracellular] + 2 H+ [extracellular] ⇌ 2 Glycine [cytosol] + 2 H+ [cytosol]. Cotransport of L-glycine and H+, no gene assigned.
- 2 H+ [extracellular] + 2 L-Histidine [extracellular] ⇌ 2 H+ [cytosol] + 2 L-Histidine [cytosol]. Cotransport of L-histidine and H+, no gene assigned.
- L-Lysine [extracellular] + H+ [extracellular] ⇌ L-Lysine [cytosol] + H+ [cytosol]. L-Lysine Transport Out Via Proton Antiport Reversible, no gene assigned.
- L-Tryptophan [extracellular] + H+ [extracellular] ⇌ L-Tryptophan [cytosol] + H+ [cytosol]. Trans-Rxnbwi-115637.Ce.Maizeexp.Trp_Trp (EC 2.A.3.1.-), no gene assigned.
- H+ [extracellular] + L-Isoleucine [extracellular] ⇌ H+ [cytosol] + L-Isoleucine [cytosol]. Trans-Rxnbwi-115637.Ce.Maizeexp.Ile_Ile, no gene assigned.
- L-Tyrosine [extracellular] + H+ [extracellular] ⇌ H+ [cytosol] + L-Tyrosine [cytosol]. Trans-Rxnbwi-115637.Ce.Maizeexp.Tyr_Tyr (EC 2.A.3.1.-), no gene assigned.
- 2 L-Serine [extracellular] + 2 H+ [extracellular] ⇌ 2 L-Serine [cytosol] + 2 H+ [cytosol]. Cotransport of L-serine and H+, no gene assigned.
- H+ [extracellular] + L-Asparagine [extracellular] ⇌ H+ [cytosol] + L-Asparagine [cytosol]. Trans-Rxnbwi-115637.Ce.Maizeexp.Asn_Asn, no gene assigned.
- D-Glucose [extracellular] + Phosphoenolpyruvate [cytosol] → Pyruvate [cytosol] + D-glucose-6-phosphate [cytosol]. D-Glucose Transport Via Pep:Pyr Pts, no gene assigned.
- L-Arginine [extracellular] + L-Glutamine [extracellular] ⇌ L-Arginine [cytosol] + L-Glutamine [cytosol]. sodium independent glutamine/arginine exchange, no gene assigned.
- L-Glutamate [extracellular] + L-Aspartate [extracellular] ⇌ L-Glutamate [cytosol] + L-Aspartate [cytosol]. aspartate-glutamate peroxisomal shuttle, no gene assigned.
- 2 H+ [extracellular] + 2 L-Cysteine [extracellular] ⇌ 2 H+ [cytosol] + 2 L-Cysteine [cytosol]. Cotransport of L-cysteine and H+, no gene assigned.

Subsystem: Transport